L-valine biosynthesis in an organism or community that the file does not name
Subsystem of Candidatus_Phaeomarinobacter_ectocarpi (AuReMe/HoloInteract), a genome-scale metabolic model of an organism or community that the file does not name. It holds 4 reactions and 7 genes.
The model file names no subsystems; reactions are grouped by the subsystem or pathway that their identifiers have in BiGG, VMH, KEGG or MetaCyc, so a group may be only a fragment of its pathway.

1. L-Valine:2-oxoglutarate aminotransferase
   L-valine + 2-oxoglutarate <-> L-glutamate + 3-methyl-2-oxobutanoate  (cytosol)
   Genes: (BSI__Pflu_U_BE1__k141_153500_444) or (BSI__Pflu_U_BE1__k141_173029_429)

2. (S)-2-acetolactate pyruvate-lyase (carboxylating)
   H+ + 2 pyruvate -> (S)-2-acetolactate + CO2  (cytosol)
   Genes: (BSI__Pflu_U_BE1__k141_173029_333) or (BSI__Pflu_U_BE1__k141_62218_1000) or (BSI__Pflu_U_BE1__k141_173029_332)

3. (R)-2,3-Dihydroxy-3-methylbutanoate:NADP+ oxidoreductase (isomerizing)
   (S)-2-acetolactate + NADPH + H+ -> (2R)-2,3-dihydroxy-3-methylbutanoate + NADP+  (cytosol)
   Genes: BSI__Pflu_U_BE1__k141_173029_331

4. (R)-2,3-Dihydroxy-3-methylbutanoate hydro-lyase
   (2R)-2,3-dihydroxy-3-methylbutanoate -> 3-methyl-2-oxobutanoate + H2O  (cytosol)
   Genes: BSI__Pflu_U_BE1__k141_62218_271